azo_vine (PNNL-CompBio/CONCERTO): Murein Biosynthesis
Organism: an organism or community that the file does not name
15 reactions and 7 genes.

- 2 Undecaprenyl-diphospho-N-acetylmuramoyl-(N-acetylglucosamine)-L-ala-D-glu-meso-2,6-diaminopimeloyl-D-ala-D-ala [cytosol] => 2 H+ [cytosol] + Two linked disacharide pentapeptide murein units (uncrosslinked, middle of chain) [periplasm] + 2 Undecaprenyl diphosphate [cytosol]. Murein polymerizing transglycosylase, no gene assigned.
- Two linked disacharide pentapeptide murein units (uncrosslinked, middle of chain) [periplasm] + Undecaprenyl-diphospho-N-acetylmuramoyl-(N-acetylglucosamine)-L-ala-D-glu-meso-2,6-diaminopimeloyl-D-ala-D-ala [cytosol] => H+ [cytosol] + Undecaprenyl diphosphate [cytosol] + Three linked disacharide pentapeptide murein units (uncrosslinked, middle of chain) [periplasm]. Murein polymerizing transglycosylase 2 (three linked units), no gene assigned.
- Three linked disacharide pentapeptide murein units (uncrosslinked, middle of chain) => Three disacharide linked murein units (pentapeptide crosslinked tetrapeptide (A2pm->D-ala) tetrapeptide corsslinked tetrapeptide (A2pm->D-ala)) (middle of chain) + 2 D-Alanine in the periplasm. Murein crosslinking transpeptidase 1A:(A2pm->D-ala) (periplasm), encoded by Avin_08390 and Avin_13190 and Avin_45310 and Avin_42560.
- H2O + Three disacharide linked murein units (pentapeptide crosslinked tetrapeptide (A2pm->D-ala) tetrapeptide corsslinked tetrapeptide (A2pm->D-ala)) (middle of chain) => D-Alanine + Three disacharide linked murein units (tetrapeptide crosslinked tetrapeptide (A2pm->D-ala) & tetrapeptide corsslinked tetrapeptide (A2pm->D-ala)) (middle of chain) in the periplasm. Murein D,D-carboxypeptidase (murein5px4px4p) (periplasm) (EC 3.4.16.4), encoded by Avin_08430.
- Two linked disacharide pentapeptide murein units (uncrosslinked, middle of chain) => Two disacharide linked murein units, pentapeptide crosslinked tetrapeptide (A2pm->D-ala) (middle of chain) + D-Alanine in the periplasm. Murein crosslinking transpeptidase 1A:(A2pm->D-ala) (periplasm), encoded by Avin_08390 and Avin_13190 and Avin_45310 and Avin_42560.
- H2O + Two disacharide linked murein units, pentapeptide crosslinked tetrapeptide (A2pm->D-ala) (middle of chain) => Two disacharide linked murein units, tetrapeptide corsslinked tetrapeptide (A2pm->D-ala) (middle of chain) + D-Alanine in the periplasm. Murein D,D-carboxypeptidase (murein5px4p) (periplasm) (EC 3.4.16.4), encoded by Avin_08430.
- H2O + Two disacharide linked murein units, pentapeptide crosslinked tetrapeptide (A2pm->D-ala) (middle of chain) => Two disacharide linked murein units, tripeptide crosslinked tetrapeptide (A2pm->D-ala) (middle of chain) + D-Alanyl-D-alanine in the periplasm. Murein L,D-carboxypeptidase (murein5px4p) (periplasm) (EC 3.4.17.13), encoded by Avin_41100 or Avin_22930.
- Two linked disacharide pentapeptide murein units (uncrosslinked, middle of chain) => D-Alanyl-D-alanine + Two disacharide linked murein units, pentapeptide corsslinked tripeptide (A2pm->A2pm) (middle of chain) in the periplasm. Murein crosslinking transpeptidase 1B:(A2pm->A2pm) (periplasm), encoded by Avin_42560 or Avin_45310.
- H2O + Two disacharide linked murein units, pentapeptide corsslinked tripeptide (A2pm->A2pm) (middle of chain) => D-Alanyl-D-alanine + Two disacharide linked murein units, tripeptide crosslinked tripeptide (A2pm->A2pm) (middle of chain) in the periplasm. Murein L,D-carboxypeptidase (murein5px3p) (periplasm) (EC 3.4.17.13), encoded by Avin_41100 or Avin_22930.
- Two linked disacharide pentapeptide murein units (uncrosslinked, middle of chain) + H2O => Two linked disacharide pentapeptide and tetrapeptide murein units (uncrosslinked, middle of chain) + D-Alanine in the periplasm. Murein D,D-carboxypeptidase (murein5p5p) (periplasm) (EC 3.4.16.4), encoded by Avin_08430.
- H2O + Two linked disacharide pentapeptide and tetrapeptide murein units (uncrosslinked, middle of chain) => Two linked disacharide tetrapeptide murein units (uncrosslinked, middle of chain) + D-Alanine in the periplasm. Murein D,D-carboxypeptidase (murein5p4p) (periplasm) (EC 3.4.16.4), encoded by Avin_08430.
- H2O + Two linked disacharide tetrapeptide murein units (uncrosslinked, middle of chain) => D-Alanine + Two linked disacharide tetrapeptide and tripeptide murein units (uncrosslinked, middle of chain) in the periplasm. Murein L,D-carboxypeptidase (murein4p4p) (periplasm) (EC 3.4.17.13), encoded by Avin_41100 or Avin_22930.
- H2O + Two linked disacharide tetrapeptide and tripeptide murein units (uncrosslinked, middle of chain) => Two linked disacharide tripeptide murein units (uncrosslinked, middle of chain) + D-Alanine in the periplasm. Murein L,D-carboxypeptidase (murein4p3p) (periplasm) (EC 3.4.17.13), encoded by Avin_41100 or Avin_22930.
- Two linked disacharide pentapeptide murein units (uncrosslinked, middle of chain) + H2O => D-Alanyl-D-alanine + Two linked disacharide pentapeptide and tripeptide murein units (uncrosslinked, middle of chain) in the periplasm. Murein L,D-carboxypeptidase (murein5p5p) (periplasm) (EC 3.4.17.13), encoded by Avin_41100 or Avin_22930.
- H2O + Two linked disacharide pentapeptide and tripeptide murein units (uncrosslinked, middle of chain) => D-Alanine + Two linked disacharide tetrapeptide and tripeptide murein units (uncrosslinked, middle of chain) in the periplasm. Murein D,D-carboxypeptidase (murein5p3p) (periplasm) (EC 3.4.16.4), encoded by Avin_08430.

Genes: Avin_08430, Avin_08390, Avin_13190, Avin_45310, Avin_42560, Avin_41100, Avin_22930